A KEGG organism pathway
Organism: Mycobacterium tuberculosis CCDC5079 (Prokaryotes > Bacteria > Actinomycetota > Mycobacterium)
Projected from a reference pathway through KEGG orthologs, so not all of it need apply to this organism.

Reaction sequence 1:
1. L-Glutamate + L-Cysteine => gamma-L-Glutamyl-L-cysteine. ATP + L-Glutamate + L-Cysteine <=> ADP + Orthophosphate + gamma-L-Glutamyl-L-cysteine (R00894, EC 6.3.2.2). Catalysed by glutamate---cysteine ligase: CCDC5079_3435.
2. New starting compound: L-Histidine => Hercynine. L-Histidine + 3 S-Adenosyl-L-methionine + H+ <=> Hercynine + 3 S-Adenosyl-L-homocysteine (R01169, EC 2.1.1.44). Catalysed by L-histidine Nalpha-methyltransferase: CCDC5079_3432.
3. gamma-L-Glutamyl-L-cysteine + Hercynine => gamma-L-Glutamyl-S-(hercyn-2-yl)-L-cysteine S-oxide. Hercynine + gamma-L-Glutamyl-L-cysteine + Oxygen <=> gamma-L-Glutamyl-S-(hercyn-2-yl)-L-cysteine S-oxide + H2O (R11013, EC 1.14.99.50). Catalysed by gamma-glutamyl hercynylcysteine S-oxide synthase: CCDC5079_3434.
4. gamma-L-Glutamyl-S-(hercyn-2-yl)-L-cysteine S-oxide => S-(Hercyn-2-yl)-L-cysteine S-oxide. gamma-L-Glutamyl-S-(hercyn-2-yl)-L-cysteine S-oxide + H2O <=> S-(Hercyn-2-yl)-L-cysteine S-oxide + L-Glutamate (R11021, EC 3.5.1.118). Catalysed by gamma-glutamyl hercynylcysteine S-oxide hydrolase: CCDC5079_3433.
5. S-(Hercyn-2-yl)-L-cysteine S-oxide => Ergothioneine. S-(Hercyn-2-yl)-L-cysteine S-oxide + Reduced acceptor <=> Ergothioneine + Pyruvate + Ammonia + Acceptor (R11023, EC 4.4.1.36). Catalysed by hercynylcysteine S-oxide lyase: CCDC5079_3431.

Reaction sequence 2 (genes listed for only part of it):
1. 5-Phospho-alpha-D-ribose 1-diphosphate <=> 1-(5-Phospho-D-ribosyl)-ATP. 1-(5-Phospho-D-ribosyl)-ATP + Diphosphate <=> ATP + 5-Phospho-alpha-D-ribose 1-diphosphate (R01071, EC 2.4.2.17). Catalysed by ATP phosphoribosyltransferase: CCDC5079_1961.
2. 1-(5-Phospho-D-ribosyl)-ATP => Phosphoribosyl-AMP. Reaction R04035. No gene is listed for this step.
3. Phosphoribosyl-AMP => 5-(5-Phospho-D-ribosylaminoformimino)-1-(5-phosphoribosyl)-imidazole-4-carboxamide. Phosphoribosyl-AMP + H2O <=> 5-(5-Phospho-D-ribosylaminoformimino)-1-(5-phosphoribosyl)-imidazole-4-carboxamide (R04037, EC 3.5.4.19). Catalysed by phosphoribosyl-AMP cyclohydrolase: CCDC5079_1483.
4. 5-(5-Phospho-D-ribosylaminoformimino)-1-(5-phosphoribosyl)-imidazole-4-carboxamide <=> N-(5'-Phospho-D-1'-ribulosylformimino)-5-amino-1-(5''-phospho-D-ribosyl)-4-imidazolecarboxamide (R04640, EC 5.3.1.16). Catalysed by phosphoribosyl isomerase A: CCDC5079_1480.
5. N-(5'-Phospho-D-1'-ribulosylformimino)-5-amino-1-(5''-phospho-D-ribosyl)-4-imidazolecarboxamide => D-erythro-1-(Imidazol-4-yl)glycerol 3-phosphate. N-(5'-Phospho-D-1'-ribulosylformimino)-5-amino-1-(5''-phospho-D-ribosyl)-4-imidazolecarboxamide + L-Glutamine <=> D-erythro-1-(Imidazol-4-yl)glycerol 3-phosphate + 1-(5'-Phosphoribosyl)-5-amino-4-imidazolecarboxamide + L-Glutamate (R04558, EC 4.3.2.10). Catalysed by imidazole glycerol-phosphate synthase subunit HisF: CCDC5079_1482; imidazole glycerol-phosphate synthase subunit HisH: CCDC5079_1479.
6. D-erythro-1-(Imidazol-4-yl)glycerol 3-phosphate => 3-(Imidazol-4-yl)-2-oxopropyl phosphate. D-erythro-1-(Imidazol-4-yl)glycerol 3-phosphate <=> 3-(Imidazol-4-yl)-2-oxopropyl phosphate + H2O (R03457, EC 4.2.1.19). Catalysed by imidazoleglycerol-phosphate dehydratase: CCDC5079_1478.
7. 3-(Imidazol-4-yl)-2-oxopropyl phosphate <=> L-Histidinol phosphate. L-Histidinol phosphate + 2-Oxoglutarate <=> 3-(Imidazol-4-yl)-2-oxopropyl phosphate + L-Glutamate (R03243, EC 2.6.1.9). Catalysed by histidinol-phosphate aminotransferase: CCDC5079_3500, CCDC5079_1477, CCDC5079_2068.
8. L-Histidinol phosphate => L-Histidinol. L-Histidinol phosphate + H2O <=> L-Histidinol + Orthophosphate (R03013, EC 3.1.3.15). Catalysed by histidinol-phosphatase: CCDC5079_2892.
9. L-Histidinol => L-Histidinal. L-Histidinol + NAD+ <=> L-Histidinal + NADH + H+ (R03012, EC 1.1.1.23). Catalysed by histidinol dehydrogenase: CCDC5079_1476.
10. L-Histidinal => L-Histidine. L-Histidinal + H2O + NAD+ <=> L-Histidine + NADH + H+ (R01163, EC 1.1.1.23). Catalysed by histidinol dehydrogenase: CCDC5079_1476.

Further reactions:
* Imidazole-4-acetaldehyde => Imidazole-4-acetate. Imidazole-4-acetaldehyde + NAD+ + H2O <=> Imidazole-4-acetate + NADH + H+ (R04065, EC 1.2.1.3). Catalysed by aldehyde dehydrogenase (NAD+): CCDC5079_0710, CCDC5079_0133, CCDC5079_0208.
* N-Methylhistamine => Methylimidazole acetaldehyde. N-Methylhistamine + H2O + Oxygen <=> Methylimidazole acetaldehyde + Ammonia + Hydrogen peroxide (R04674, EC 1.4.3.4). Catalysed by monoamine oxidase: CCDC5079_2925.

Name of this pathway: Histidine metabolism - Mycobacterium tuberculosis CCDC5079
KEGG pathway mte00340
Class: Metabolism > Amino acid metabolism

Modules complete in this genome:
* Ergothioneine biosynthesis, bacteria, histidine => ergothioneine (M01062)
